One subsystem of R_bromii_L263 (cumbof/muODE), a genome-scale metabolic model of an organism or community that the file does not name: 5 reactions and 4 genes.

reaction | equation | compartment | EC | gene rule | PMID
L-methionine methanethiol-lyase (deaminating;2-oxobutanoate-forming) | H2O + L-Methionine → NH3 + MTTL + 2-Oxobutyrate | cytosol | 4.4.1.11 | NZ_DS480312_1_213 or NZ_DS480317_1_42 or NZ_DS480326_1_29 | -
Selenomethionine methanethiol-lyase (deaminating) | H2O + Selenomethionine ⇌ NH3 + 2-Oxobutyrate + Methaneselenol | cytosol | 4.4.1.1 | NZ_DS480312_1_213 or NZ_DS480317_1_42 or NZ_DS480326_1_28 or NZ_DS480326_1_29 | -
L-methionine methanethiol-lyase | L-Methionine ⇌ MTTL + 2-Aminobut-2-enoate | cytosol | 4.4.1.11 | NZ_DS480312_1_213 or NZ_DS480317_1_42 or NZ_DS480326_1_29 | -
2-Aminobut-2-enoate aminohydrolase (spontaneous) | H2O + 2-Aminobut-2-enoate → NH3 + 2-Oxobutyrate | cytosol | 4.4.1.1 | NZ_DS480312_1_213 or NZ_DS480317_1_42 or NZ_DS480326_1_28 or NZ_DS480326_1_29 | -
2-iminopropanoate deaminase | H2O + 2-iminiopropanoate → Pyruvate + NH3 | cytosol | 3.5.99.10 | - | -

Subsystem: L-methionine degradation II